Energy Metabolism in Microvirga massiliensis JC119
Subsystem of EMBL GEMs Microvirga massiliensis JC119, a genome-scale metabolic model of Microvirga massiliensis JC119. It holds 6 reactions and 6 genes.
The model file names no subsystems; reactions are grouped by the subsystem or pathway that their identifiers have in BiGG, VMH, KEGG or MetaCyc, so a group may be only a fragment of its pathway.

1. Quinon:iron(III) oxidoreductase (FERIRDe)
   2 Fe3+ [extracellular space] + Ubiquinol [cytosol] => 2 Fe2+ [extracellular space] + 2 H+ [extracellular space] + Ubiquinone [cytosol]

2. Flavodoxin : nadp reductase (FLNDPR2r)
   2 Flavodoxin reduced + H+ + Nicotinamide adenine dinucleotide - reduced + 2 Nicotinamide adenine dinucleotide phosphate <=> 2 Flavodoxin semi oxidized + Nicotinamide adenine dinucleotide + 2 Nicotinamide adenine dinucleotide phosphate - reduced  (cytosol)
   Genes: WP_046864600.1 and WP_046866373.1

3. Ferredoxin : nadp reductase (FRNDPR2r)
   H+ + Nicotinamide adenine dinucleotide - reduced + 2 Nicotinamide adenine dinucleotide phosphate + Ferredoxin (reduced form 4:2) => Nicotinamide adenine dinucleotide + 2 Nicotinamide adenine dinucleotide phosphate - reduced + Ferredoxin (oxidized form 4:2)  (cytosol)
   Genes: WP_046864600.1 and WP_046866373.1

4. NADH dehydrogenase (NADHDH)
   3 H+ [cytosol] + Nicotinamide adenine dinucleotide - reduced [cytosol] + Ubiquinone [cytosol] => Nicotinamide adenine dinucleotide [cytosol] + 2 H+ [extracellular space] + Ubiquinol [cytosol]
   Genes: WP_046862911.1 or WP_046866374.1

5. Cytochrome b Cytochrome c electron transfer (CYTBCYTC)
   Ferrocytochrome c C42H53FeN8O6S2 + Ferricytochrome c <=> Ferricytochrome b + Ferrocytochrome C  (cytosol)
   Genes: WP_082145302.1

6. Cytochrome b Menaquinone oxidoreductase (CYTBMQOR2pp)
   Menaquinol 8 [cytosol] + 2 Ferricytochrome b [cytosol] => Menaquinone 8 [cytosol] + 2 H+ [periplasm] + 2 Ferrocytochrome c C42H53FeN8O6S2 [cytosol]
   Genes: WP_046863647.1